Pathway: Microbial metabolism in diverse environments - Variovorax paradoxus S110 (part 3 of 3)
KEGG pathway vap01120
Organism: Variovorax paradoxus S110 (Prokaryotes > Bacteria > Betaproteobacteria > Variovorax)
Genes are placed on KEGG's reference pathway by orthology. The organism may not use every step.

[Further reactions]
N-Succinyl-LL-2,6-diaminoheptanedioate <=> LL-2,6-Diaminoheptanedioate. N-Succinyl-LL-2,6-diaminoheptanedioate + H2O <=> Succinate + LL-2,6-Diaminoheptanedioate (R02734, EC 3.5.1.18). Catalysed by succinyl-diaminopimelate desuccinylase: Vapar_2717, Vapar_3929, Vapar_5606.
LL-2,6-Diaminoheptanedioate <=> meso-2,6-Diaminoheptanedioate (R02735, EC 5.1.1.7). Catalysed by diaminopimelate epimerase: Vapar_0899.
meso-2,6-Diaminoheptanedioate <=> L-Lysine. meso-2,6-Diaminoheptanedioate <=> L-Lysine + CO2 (R00451, EC 4.1.1.20). Catalysed by diaminopimelate decarboxylase: Vapar_1136.
Vanillate <=> 3,4-Dihydroxybenzoate. Vanillate + Oxygen + NADH + H+ <=> 3,4-Dihydroxybenzoate + NAD+ + H2O + Formaldehyde (R05274, EC 1.14.13.82). Catalysed by vanillate monooxygenase: Vapar_5693; vanillate monooxygenase ferredoxin subunit: Vapar_5694.
2-Carboxy-2,5-dihydro-5-oxofuran-2-acetate <=> 3-Carboxy-cis,cis-muconate (R03307, EC 5.5.1.2). Catalysed by 3-carboxy-cis,cis-muconate cycloisomerase: Vapar_3324.
2-Carboxy-2,5-dihydro-5-oxofuran-2-acetate <=> 2-Oxo-2,3-dihydrofuran-5-acetate. 2-Carboxy-2,5-dihydro-5-oxofuran-2-acetate <=> 2-Oxo-2,3-dihydrofuran-5-acetate + CO2 (R03470, EC 4.1.1.44). Catalysed by 4-carboxymuconolactone decarboxylase: Vapar_3323, Vapar_3680, Vapar_5881, Vapar_6153.
Geranoyl-CoA <=> 3-(4-Methylpent-3-en-1-yl)pent-2-enedioyl-CoA. ATP + Geranoyl-CoA + HCO3- <=> ADP + Orthophosphate + 3-(4-Methylpent-3-en-1-yl)pent-2-enedioyl-CoA (R03494, EC 6.4.1.5). Catalysed by geranyl-CoA carboxylase alpha subunit: Vapar_0326; geranyl-CoA carboxylase beta subunit: Vapar_0327.
3-Hydroxy-3-(4-methylpent-3-en-1-yl)glutaryl-CoA <=> 7-Methyl-3-oxo-6-octenoyl-CoA. 3-Hydroxy-3-(4-methylpent-3-en-1-yl)glutaryl-CoA <=> 7-Methyl-3-oxo-6-octenoyl-CoA + Acetate (R08090, EC 4.1.3.4). Catalysed by hydroxymethylglutaryl-CoA lyase: Vapar_0455, Vapar_1756, Vapar_2773, Vapar_3267, Vapar_4710.
7-Methyl-3-oxo-6-octenoyl-CoA <=> 5-Methylhex-4-enoyl-CoA + Acetyl-CoA. 7-Methyl-3-oxo-6-octenoyl-CoA + CoA <=> 5-Methylhex-4-enoyl-CoA + Acetyl-CoA (R08091, EC 2.3.1.16). Catalysed by acetyl-CoA acyltransferase: Vapar_0814, Vapar_3455.
(2E)-5-Methylhexa-2,4-dienoyl-CoA <=> 3-Hydroxy-5-methylhex-4-enoyl-CoA. (2E)-5-Methylhexa-2,4-dienoyl-CoA + H2O <=> 3-Hydroxy-5-methylhex-4-enoyl-CoA (R08093, EC 4.2.1.17). Catalysed by enoyl-CoA hydratase: Vapar_4646; 3-hydroxyacyl-CoA dehydrogenase / enoyl-CoA hydratase / 3-hydroxybutyryl-CoA epimerase: Vapar_5874.
3-Hydroxy-5-methylhex-4-enoyl-CoA <=> 5-Methyl-3-oxo-4-hexenoyl-CoA. 3-Hydroxy-5-methylhex-4-enoyl-CoA + NAD+ <=> 5-Methyl-3-oxo-4-hexenoyl-CoA + NADH + H+ (R08094, EC 1.1.1.35). Catalysed by 3-hydroxyacyl-CoA dehydrogenase / enoyl-CoA hydratase / 3-hydroxybutyryl-CoA epimerase: Vapar_5874.
5-Methyl-3-oxo-4-hexenoyl-CoA <=> 3-Methylcrotonyl-CoA. 5-Methyl-3-oxo-4-hexenoyl-CoA + CoA <=> 3-Methylcrotonyl-CoA + Acetyl-CoA (R08095, EC 2.3.1.16). Catalysed by acetyl-CoA acyltransferase: Vapar_0814, Vapar_3455.
(S)-4-Hydroxymandelate <=> 4-Hydroxyphenylglyoxylate. (S)-4-Hydroxymandelate + Acceptor <=> 4-Hydroxyphenylglyoxylate + Reduced acceptor (R04160, EC 1.1.99.31). Catalysed by (S)-mandelate dehydrogenase: Vapar_3912.
Chloranil <=> Tetrachlorohydroquinone. Tetrachlorohydroquinone + NAD+ <=> Chloranil + NADH + H+ (R11585, EC 1.1.1.404). Catalysed by tetrachlorobenzoquinone reductase: Vapar_3159.
2-Chloromaleylacetate <=> 2-Maleylacetate. 2-Chloromaleylacetate + NADH <=> 2-Maleylacetate + NAD+ + Cl- (R05355, EC 1.3.1.32). Catalysed by maleylacetate reductase: Vapar_5309, Vapar_5421, Vapar_6132.
O-Phospho-L-serine <=> 3-Phosphonooxypyruvate. O-Phospho-L-serine + 2-Oxoglutarate <=> 3-Phosphonooxypyruvate + L-Glutamate (R04173, EC 2.6.1.52). Catalysed by phosphoserine aminotransferase: Vapar_1618.
2,3,4,5-Tetrahydrodipicolinate <=> (2S,4S)-4-Hydroxy-2,3,4,5-tetrahydrodipicolinate. 2,3,4,5-Tetrahydrodipicolinate + NAD+ + H2O <=> (2S,4S)-4-Hydroxy-2,3,4,5-tetrahydrodipicolinate + NADH + H+ (R04198, EC 1.17.1.8). Catalysed by 4-hydroxy-tetrahydrodipicolinate reductase: Vapar_0408.
2,3,4,5-Tetrahydrodipicolinate <=> (2S,4S)-4-Hydroxy-2,3,4,5-tetrahydrodipicolinate. 2,3,4,5-Tetrahydrodipicolinate + NADP+ + H2O <=> (2S,4S)-4-Hydroxy-2,3,4,5-tetrahydrodipicolinate + NADPH + H+ (R04199, EC 1.17.1.8). Catalysed by 4-hydroxy-tetrahydrodipicolinate reductase: Vapar_0408.
3-Chloro-cis,cis-muconate <=> Protoanemonin. 3-Chloro-cis,cis-muconate <=> Protoanemonin + Hydrochloric acid + CO2 (R05390, EC 5.5.1.1). Catalysed by muconate cycloisomerase: Vapar_6060.
Protoanemonin <=> cis-Acetylacrylate. Protoanemonin + H2O <=> cis-Acetylacrylate (R05510, EC 3.1.1.45). Catalysed by carboxymethylenebutenolidase: Vapar_1548, Vapar_4930, Vapar_5380, Vapar_5412.
2-Pyrone-4,6-dicarboxylate <=> (1E)-4-Oxobut-1-ene-1,2,4-tricarboxylate. 2-Pyrone-4,6-dicarboxylate + H2O <=> (1E)-4-Oxobut-1-ene-1,2,4-tricarboxylate (R04277, EC 3.1.1.57). Catalysed by 2-pyrone-4,6-dicarboxylate lactonase: Vapar_6113.
2-Bromomaleylacetate <=> 2-Maleylacetate. 2-Bromomaleylacetate + NADH + H+ <=> 2-Maleylacetate + NAD+ + Bromide (R07781, EC 1.3.1.32). Catalysed by maleylacetate reductase: Vapar_5309, Vapar_5421, Vapar_6132.
2,3,4,5-Tetrahydrodipicolinate <=> N-Succinyl-2-L-amino-6-oxoheptanedioate. Succinyl-CoA + 2,3,4,5-Tetrahydrodipicolinate + H2O <=> CoA + N-Succinyl-2-L-amino-6-oxoheptanedioate (R04365, EC 2.3.1.117). Catalysed by 2,3,4,5-tetrahydropyridine-2,6-dicarboxylate N-succinyltransferase: Vapar_2719.
N-Succinyl-LL-2,6-diaminoheptanedioate <=> N-Succinyl-2-L-amino-6-oxoheptanedioate. N-Succinyl-LL-2,6-diaminoheptanedioate + 2-Oxoglutarate <=> N-Succinyl-2-L-amino-6-oxoheptanedioate + L-Glutamate (R04475, EC 2.6.1.17). Catalysed by acetylornithine/N-succinyldiaminopimelate aminotransferase: Vapar_1452; N-succinyldiaminopimelate aminotransferase: Vapar_2720.
4-Carboxy-4-hydroxy-2-oxoadipate <=> (1E,3E)-4-Hydroxybuta-1,3-diene-1,2,4-tricarboxylate. 4-Carboxy-4-hydroxy-2-oxoadipate <=> (1E)-4-Oxobut-1-ene-1,2,4-tricarboxylate + H2O (R04478, EC 4.2.1.83). Catalysed by 4-oxalmesaconate hydratase: Vapar_5743.
cis-4-Carboxymethylenebut-2-en-4-olide <=> 2-Maleylacetate. cis-4-Carboxymethylenebut-2-en-4-olide + H2O <=> 2-Maleylacetate (R03893, EC 3.1.1.45). Catalysed by carboxymethylenebutenolidase: Vapar_1548, Vapar_4930, Vapar_5380, Vapar_5412.
Ethanol <=> Acetaldehyde. Ethanol + 2 Ferricytochrome c <=> 2 Ferrocytochrome c + Acetaldehyde + 2 H+ (R05198, EC 1.1.2.8). Catalysed by alcohol dehydrogenase (cytochrome c): Vapar_6242.
Parathion <=> Paraoxon. Parathion + [Reduced NADPH---hemoprotein reductase] + Oxygen <=> Paraoxon + [Oxidized NADPH---hemoprotein reductase] + Sulfur + H2O (R05259, EC 1.14.14.1). Catalysed by cytochrome P450 / NADPH-cytochrome P450 reductase: Vapar_4796.
1,2-Dichloroethane <=> 2-Chloroethanol. 1,2-Dichloroethane + H2O <=> 2-Chloroethanol + Hydrochloric acid (R05284, EC 3.8.1.5). Catalysed by haloalkane dehalogenase: Vapar_2796.
2-Chloroethanol <=> Chloroacetaldehyde. 2-Chloroethanol + 2 Ferricytochrome c <=> Chloroacetaldehyde + 2 Ferrocytochrome c + 2 H+ (R05285, EC 1.1.2.8). Catalysed by alcohol dehydrogenase (cytochrome c): Vapar_6242.
Chloroacetaldehyde <=> Chloroacetic acid. Chloroacetaldehyde + NAD+ + H2O <=> Chloroacetic acid + NADH + H+ (R05286, EC 1.2.1.3). Catalysed by aldehyde dehydrogenase (NAD+): Vapar_1651, Vapar_2344, Vapar_5977, Vapar_6271.
Chloroacetic acid <=> Glycolate. Chloroacetic acid + H2O <=> Glycolate + Hydrochloric acid (R05287, EC 3.8.1.2, 3.8.1.3). Catalysed by 2-haloacid dehalogenase: Vapar_0453, Vapar_3706, Vapar_5632, Vapar_6192; haloacetate dehalogenase: Vapar_1787.
4-Methylmuconolactone <=> 3-Methyl-cis,cis-hexadienedioate (R05300, EC 5.5.1.1). Catalysed by muconate cycloisomerase: Vapar_6060.
trans-1,3-Dichloropropene <=> trans-3-Chloro-2-propene-1-ol. trans-1,3-Dichloropropene + H2O <=> trans-3-Chloro-2-propene-1-ol + Hydrochloric acid (R05367, EC 3.8.1.5). Catalysed by haloalkane dehalogenase: Vapar_2796.
trans-3-Chloro-2-propene-1-ol <=> trans-3-Chloroallyl aldehyde. trans-3-Chloro-2-propene-1-ol + NAD+ <=> trans-3-Chloroallyl aldehyde + NADH + H+ (R05233, EC 1.1.1.1). Catalysed by S-(hydroxymethyl)glutathione dehydrogenase / alcohol dehydrogenase: Vapar_1703.
trans-3-Chloroallyl aldehyde <=> trans-3-Chloroacrylic acid. trans-3-Chloroallyl aldehyde + H2O <=> trans-3-Chloroacrylic acid + 2 H+ (R05237, EC 1.2.1.3). Catalysed by aldehyde dehydrogenase (NAD+): Vapar_1651, Vapar_2344, Vapar_5977, Vapar_6271.
cis-1,3-Dichloropropene <=> cis-3-Chloro-2-propene-1-ol. cis-1,3-Dichloropropene + H2O <=> cis-3-Chloro-2-propene-1-ol + Hydrochloric acid (R05368, EC 3.8.1.5). Catalysed by haloalkane dehalogenase: Vapar_2796.
cis-3-Chloro-2-propene-1-ol <=> cis-3-Chloroallyl aldehyde. cis-3-Chloro-2-propene-1-ol + NAD+ <=> cis-3-Chloroallyl aldehyde + NADH + H+ (R05234, EC 1.1.1.1). Catalysed by S-(hydroxymethyl)glutathione dehydrogenase / alcohol dehydrogenase: Vapar_1703.
cis-3-Chloroallyl aldehyde <=> cis-3-Chloroacrylic acid. cis-3-Chloroallyl aldehyde + H2O <=> cis-3-Chloroacrylic acid + 2 H+ (R05238, EC 1.2.1.3). Catalysed by aldehyde dehydrogenase (NAD+): Vapar_1651, Vapar_2344, Vapar_5977, Vapar_6271.
1,3,4,6-Tetrachloro-1,4-cyclohexadiene <=> 2,4,5-Trichloro-2,5-cyclohexadiene-1-ol. 1,3,4,6-Tetrachloro-1,4-cyclohexadiene + H2O <=> 2,4,5-Trichloro-2,5-cyclohexadiene-1-ol + Hydrochloric acid (R05369, EC 3.8.1.5). Catalysed by haloalkane dehalogenase: Vapar_2796.
2,4,5-Trichloro-2,5-cyclohexadiene-1-ol <=> 2,5-Dichloro-2,5-cyclohexadiene-1,4-diol. 2,4,5-Trichloro-2,5-cyclohexadiene-1-ol + H2O <=> 2,5-Dichloro-2,5-cyclohexadiene-1,4-diol + Hydrochloric acid (R05370, EC 3.8.1.5). Catalysed by haloalkane dehalogenase: Vapar_2796.
Nitrobenzene <=> Nitrosobenzene. Nitrobenzene + NADPH + H+ <=> Nitrosobenzene + NADP+ + H2O (R05401, EC 1.7.1.16). Catalysed by nitrobenzene nitroreductase: Vapar_5417.
Nitrosobenzene <=> Hydroxylaminobenzene. Nitrosobenzene + NADPH + H+ <=> Hydroxylaminobenzene + NADP+ (R05400, EC 1.7.1.16). Catalysed by nitrobenzene nitroreductase: Vapar_5417.
2,4-Dichlorophenoxyacetate <=> 2,4-Dichlorophenol. 2,4-Dichlorophenoxyacetate + 2-Oxoglutarate + Oxygen <=> 2,4-Dichlorophenol + Glyoxylate + Succinate + CO2 (R05419, EC 1.14.11.-). Catalysed by 2,4-dichlorophenoxyacetate dioxygenase: Vapar_2123.
Fluorene <=> Fluoren-9-ol. Fluorene + Oxygen + NADH + H+ <=> Fluoren-9-ol + NAD+ + H2O (R05422, EC 1.14.12.12, 1.14.12.-). Catalysed by naphthalene 1,2-dioxygenase ferredoxin component: Vapar_5347.
Fluorene <=> (+)-(3S,4R)-cis-3,4-Dihydroxy-3,4-dihydrofluorene. Fluorene + Oxygen + NADH + H+ <=> (+)-(3S,4R)-cis-3,4-Dihydroxy-3,4-dihydrofluorene + NAD+ (R05423, EC 1.14.12.12). Catalysed by naphthalene 1,2-dioxygenase ferredoxin component: Vapar_5347.
Ethylbenzene <=> Styrene. Ethylbenzene <=> Styrene + 2 H+ (R05424, EC 1.14.12.12). Catalysed by naphthalene 1,2-dioxygenase ferredoxin component: Vapar_5347.
Ethylbenzene <=> (S)-1-Phenylethanol. Ethylbenzene + Oxygen + NADH + H+ <=> (S)-1-Phenylethanol + NAD+ + H2O (R05425, EC 1.14.12.12). Catalysed by naphthalene 1,2-dioxygenase ferredoxin component: Vapar_5347.
Acetophenone <=> 2-Hydroxyacetophenone. 2 Acetophenone + Oxygen <=> 2 2-Hydroxyacetophenone (R05427, EC 1.14.12.12). Catalysed by naphthalene 1,2-dioxygenase ferredoxin component: Vapar_5347.
Benzoylacetyl-CoA <=> Benzoyl-CoA. Benzoylacetyl-CoA + CoA <=> Benzoyl-CoA + Acetyl-CoA (R05506, EC 2.3.1.16). Catalysed by acetyl-CoA acyltransferase: Vapar_0814, Vapar_3455.
(S)-1-Phenylethanol <=> Acetophenone. (S)-1-Phenylethanol + Oxygen + NADH + H+ <=> Acetophenone + NAD+ + 2 H2O (R05426, EC 1.14.12.12). Catalysed by naphthalene 1,2-dioxygenase ferredoxin component: Vapar_5347.
3-(3-Hydroxyphenyl)propanoic acid <=> 3-(2,3-Dihydroxyphenyl)propanoate. 3-(3-Hydroxyphenyl)propanoic acid + Oxygen + NADH + H+ <=> 3-(2,3-Dihydroxyphenyl)propanoate + H2O + NAD+ (R06786, EC 1.14.13.127). Catalysed by 3-(3-hydroxy-phenyl)propionate hydroxylase: Vapar_0291, Vapar_0623, Vapar_4781, Vapar_5105.
Phenylpropanoate <=> cis-3-(Carboxy-ethyl)-3,5-cyclo-hexadiene-1,2-diol. Phenylpropanoate + Oxygen + NADH + H+ <=> cis-3-(Carboxy-ethyl)-3,5-cyclo-hexadiene-1,2-diol + NAD+ (R06782, EC 1.14.12.19). Catalysed by 3-phenylpropionate/trans-cinnamate dioxygenase ferredoxin reductase component: Vapar_4035, Vapar_4289, Vapar_5346; 3-phenylpropionate/trans-cinnamate dioxygenase ferredoxin component: Vapar_4288.
4-Chlorophenoxyacetate <=> 4-Chlorophenol. 4-Chlorophenoxyacetate + 2-Oxoglutarate + Oxygen <=> 4-Chlorophenol + Glyoxylate + Succinate + CO2 (R05493, EC 1.14.11.-). Catalysed by 2,4-dichlorophenoxyacetate dioxygenase: Vapar_2123.
cis-2-Chloro-4-carboxymethylenebut-2-en-1,4-olide <=> 2-Chloromaleylacetate. cis-2-Chloro-4-carboxymethylenebut-2-en-1,4-olide + H2O <=> 2-Chloromaleylacetate (R05511, EC 3.1.1.45). Catalysed by carboxymethylenebutenolidase: Vapar_1548, Vapar_4930, Vapar_5380, Vapar_5412.
trans-4-Carboxymethylenebut-2-en-4-olide <=> 2-Maleylacetate. trans-4-Carboxymethylenebut-2-en-4-olide + H2O <=> 2-Maleylacetate (R06838, EC 3.1.1.45). Catalysed by carboxymethylenebutenolidase: Vapar_1548, Vapar_4930, Vapar_5380, Vapar_5412.
Urea-1-carboxylate <=> CO2. Urea-1-carboxylate + H2O <=> 2 CO2 + 2 Ammonia (R00005, EC 3.5.1.54). Catalysed by allophanate hydrolase: Vapar_0265.
Biuret <=> Urea-1-carboxylate. Biuret + H2O <=> Urea-1-carboxylate + Ammonia (R05563, EC 3.5.1.84). Catalysed by biuret amidohydrolase: Vapar_0273, Vapar_0275, Vapar_0638, Vapar_4851.
D-Mannonate <=> 2-Dehydro-3-deoxy-D-gluconate. D-Mannonate <=> 2-Dehydro-3-deoxy-D-gluconate + H2O (R05606, EC 4.2.1.8). Catalysed by mannonate dehydratase: Vapar_2883, Vapar_5328.
Ferulate <=> Feruloyl-CoA. Ferulate + CoA + ATP <=> Feruloyl-CoA + Products of ATP breakdown (R05744, EC 6.2.1.34). Catalysed by trans-feruloyl-CoA synthase: Vapar_0071, Vapar_4403.
2,5-Dichloro-carboxymethylenebut-2-en-4-olide <=> 2,5-Dichloro-4-oxohex-2-enedioate. 2,5-Dichloro-carboxymethylenebut-2-en-4-olide + H2O <=> 2,5-Dichloro-4-oxohex-2-enedioate (R06835, EC 3.1.1.45). Catalysed by carboxymethylenebutenolidase: Vapar_1548, Vapar_4930, Vapar_5380, Vapar_5412.
2,5-Dichloro-4-oxohex-2-enedioate <=> 2-Chloro-3-oxoadipate. 2,5-Dichloro-4-oxohex-2-enedioate + 2 NADH + 2 H+ <=> 2-Chloro-3-oxoadipate + Hydrochloric acid + 2 NAD+ (R06848, EC 1.3.1.32). Catalysed by maleylacetate reductase: Vapar_5309, Vapar_5421, Vapar_6132.
4-Hydroxyphenacyl alcohol <=> 4-Hydroxybenzoate. 4-Hydroxyphenacyl alcohol + Oxygen <=> 4-Hydroxybenzoate + Formate (R01305, EC 1.13.11.41). Catalysed by 2,4'-dihydroxyacetophenone dioxygenase: Vapar_0619.
1-Methylnaphthalene <=> cis-1,2-Dihydroxy-1,2-dihydro-8-methylnaphthalene. 1-Methylnaphthalene + Oxygen + NADH + H+ <=> cis-1,2-Dihydroxy-1,2-dihydro-8-methylnaphthalene + NAD+ (R06909, EC 1.14.12.12). Catalysed by naphthalene 1,2-dioxygenase ferredoxin component: Vapar_5347.
1-Hydroxymethylnaphthalene <=> 1-Naphthaldehyde. 1-Hydroxymethylnaphthalene + NAD+ <=> 1-Naphthaldehyde + NADH + H+ (R06917, EC 1.1.1.1). Catalysed by S-(hydroxymethyl)glutathione dehydrogenase / alcohol dehydrogenase: Vapar_1703.
(2-Naphthyl)methanol <=> 2-Naphthaldehyde. (2-Naphthyl)methanol + NAD+ <=> 2-Naphthaldehyde + NADH + H+ (R06927, EC 1.1.1.1). Catalysed by S-(hydroxymethyl)glutathione dehydrogenase / alcohol dehydrogenase: Vapar_1703.
(2-Naphthyl)methanol <=> cis-1,2-Dihydroxy-1,2-dihydro-7-hydroxymethylnaphthalene. (2-Naphthyl)methanol + Oxygen + NADH + H+ <=> cis-1,2-Dihydroxy-1,2-dihydro-7-hydroxymethylnaphthalene + NAD+ (R06930, EC 1.14.12.12). Catalysed by naphthalene 1,2-dioxygenase ferredoxin component: Vapar_5347.
2-Methylnaphthalene <=> cis-1,2-Dihydroxy-1,2-dihydro-7-methylnaphthalene. 2-Methylnaphthalene + Oxygen + NADH + H+ <=> cis-1,2-Dihydroxy-1,2-dihydro-7-methylnaphthalene + NAD+ (R06937, EC 1.14.12.12). Catalysed by naphthalene 1,2-dioxygenase ferredoxin component: Vapar_5347.
Phenylacetonitrile <=> 2-Phenylacetamide. Phenylacetonitrile + H2O <=> 2-Phenylacetamide (R07854, EC 4.2.1.84). Catalysed by nitrile hydratase subunit alpha: Vapar_1665, Vapar_2111; nitrile hydratase subunit beta: Vapar_1666, Vapar_2112.
2-Phenylacetamide <=> Phenylacetic acid. 2-Phenylacetamide + H2O <=> Phenylacetic acid + Ammonia (R02540, EC 3.5.1.4). Catalysed by amidase: Vapar_0135, Vapar_0709, Vapar_0825, Vapar_0848, Vapar_5248.
Phenylacetonitrile <=> Phenylacetic acid. Phenylacetonitrile + 2 H2O <=> Phenylacetic acid + Ammonia (R07855, EC 3.5.5.1). Catalysed by nitrilase: Vapar_0561, Vapar_0653, Vapar_2541.
(S)-Mandelate <=> alpha-Oxo-benzeneacetic acid. (S)-Mandelate + FMN <=> alpha-Oxo-benzeneacetic acid + Reduced FMN (R07664, EC 1.1.99.31). Catalysed by (S)-mandelate dehydrogenase: Vapar_3912.
beta-1,2,3,4,5,6-Hexachlorocyclohexane <=> beta-2,3,4,5,6-Pentachlorocyclohexanol. beta-1,2,3,4,5,6-Hexachlorocyclohexane + H2O <=> beta-2,3,4,5,6-Pentachlorocyclohexanol + Hydrochloric acid (R07669, EC 3.8.1.5). Catalysed by haloalkane dehalogenase: Vapar_2796.
beta-2,3,4,5,6-Pentachlorocyclohexanol <=> beta-2,3,5,6-Tetrachloro-1,4-cyclohexanediol. beta-2,3,4,5,6-Pentachlorocyclohexanol + H2O <=> beta-2,3,5,6-Tetrachloro-1,4-cyclohexanediol + Hydrochloric acid (R07670, EC 3.8.1.5). Catalysed by haloalkane dehalogenase: Vapar_2796.
Anthracene <=> Anthracene-cis-1,2-dihydrodiol. Anthracene + Oxygen + NADH + H+ <=> Anthracene-cis-1,2-dihydrodiol + NAD+ (R07704, EC 1.14.12.12). Catalysed by naphthalene 1,2-dioxygenase ferredoxin component: Vapar_5347.
Nitrobenzene <=> Catechol. Nitrobenzene + Oxygen + NADH + H+ <=> Catechol + Nitrite + NAD+ (R07706, EC 1.14.12.23). Catalysed by naphthalene 1,2-dioxygenase ferredoxin component: Vapar_5347.
Bromoxynil <=> 3,5-Dibromo-4-hydroxybenzamide. Bromoxynil + H2O <=> 3,5-Dibromo-4-hydroxybenzamide (R07780, EC 4.2.1.84). Catalysed by nitrile hydratase subunit alpha: Vapar_1665, Vapar_2111; nitrile hydratase subunit beta: Vapar_1666, Vapar_2112.
Benzonitrile <=> Benzoate. Benzonitrile + 2 H2O <=> Benzoate + Ammonia (R05591, EC 3.5.5.1). Catalysed by nitrilase: Vapar_0561, Vapar_0653, Vapar_2541.
Benzonitrile <=> Benzamide. Benzonitrile + H2O <=> Benzamide (R05596, EC 4.2.1.84). Catalysed by nitrile hydratase subunit alpha: Vapar_1665, Vapar_2111; nitrile hydratase subunit beta: Vapar_1666, Vapar_2112.
Benzamide <=> Benzoate. Benzamide + H2O <=> Benzoate + Ammonia (R05590, EC 3.5.1.4). Catalysed by amidase: Vapar_0135, Vapar_0709, Vapar_0825, Vapar_0848, Vapar_5248.
Trinitrotoluene <=> 4-Hydroxylamino-2,6-dinitrotoluene. Trinitrotoluene + 2 NADPH + 2 H+ <=> 4-Hydroxylamino-2,6-dinitrotoluene + 2 NADP+ + H2O (R08014, EC 1.-.-.-). Catalysed by N-ethylmaleimide reductase: Vapar_0039, Vapar_5552.
Trinitrotoluene <=> 4-Hydroxylamino-2,6-dinitrotoluene. Trinitrotoluene + 2 NADH + 2 H+ <=> 4-Hydroxylamino-2,6-dinitrotoluene + 2 NAD+ + H2O (R08017, EC 1.-.-.-). Catalysed by N-ethylmaleimide reductase: Vapar_0039, Vapar_5552.
Trinitrotoluene <=> 2-Hydroxylamino-4,6-dinitrotoluene. Trinitrotoluene + 2 NADH + 2 H+ <=> 2-Hydroxylamino-4,6-dinitrotoluene + 2 NAD+ + H2O (R08042, EC 1.-.-.-). Catalysed by N-ethylmaleimide reductase: Vapar_0039, Vapar_5552.
Links (R)-(+)-Citronellal and Citronellate. (R)-(+)-Citronellal + NAD+ + H2O <=> Citronellate + NADH + H+ (R08087, EC 1.2.1.-). Catalysed by citronellol/citronellal dehydrogenase: Vapar_0325.
Citronellyl-CoA <=> Geranoyl-CoA. Citronellyl-CoA + Acceptor <=> Geranoyl-CoA + Reduced acceptor (R08089, EC 1.3.99.-). Catalysed by citronellyl-CoA dehydrogenase: Vapar_0324.
Links (S)-(-)-Citronellal and Citronellate. (S)-(-)-Citronellal + NAD+ + H2O <=> Citronellate + NADH + H+ (R08096, EC 1.2.1.-). Catalysed by citronellol/citronellal dehydrogenase: Vapar_0325.
5-Fluoromuconolactone <=> 2-Maleylacetate. 5-Fluoromuconolactone + H2O <=> 2-Maleylacetate + Hydrofluoric acid (R08120, EC 3.1.1.45). Catalysed by carboxymethylenebutenolidase: Vapar_1548, Vapar_4930, Vapar_5380, Vapar_5412.
3-Fluoro-cis,cis-muconate <=> 4-Fluoromuconolactone (R08116, EC 5.5.1.1). Catalysed by muconate cycloisomerase: Vapar_6060.
4-Fluoromuconolactone <=> 2-Maleylacetate. 4-Fluoromuconolactone + H2O <=> 2-Maleylacetate + Hydrofluoric acid (R08121, EC 3.1.1.45). Catalysed by carboxymethylenebutenolidase: Vapar_1548, Vapar_4930, Vapar_5380, Vapar_5412.
L-Fucono-1,5-lactone <=> L-Fuconate. L-Fucono-1,5-lactone + H2O <=> L-Fuconate (R10689, EC 3.1.1.120). Catalysed by L-fucono-1,5-lactonase: Vapar_5317.
L-Fuconate <=> 2-Dehydro-3-deoxy-L-fuconate. L-Fuconate <=> 2-Dehydro-3-deoxy-L-fuconate + H2O (R03688, EC 4.2.1.68). Catalysed by L-fuconate dehydratase: Vapar_5321.
2-Dehydro-3-deoxy-L-fuconate <=> 2,4-Diketo-3-deoxy-L-fuconate. 2-Dehydro-3-deoxy-L-fuconate + NAD+ <=> 2,4-Diketo-3-deoxy-L-fuconate + NADH + H+ (R10690, EC 1.1.1.434). Catalysed by 2-dehydro-3-deoxy-L-fuconate 4-dehydrogenase: Vapar_0788.
2,3,5-Trichlorodienelactone <=> 2,3,5-Trichloromaleylacetate. 2,3,5-Trichlorodienelactone + H2O <=> 2,3,5-Trichloromaleylacetate (R09136, EC 3.1.1.45). Catalysed by carboxymethylenebutenolidase: Vapar_1548, Vapar_4930, Vapar_5380, Vapar_5412.
2,3,5-Trichloromaleylacetate <=> 2,4-Dichloro-3-oxoadipate. 2,3,5-Trichloromaleylacetate + 2 NADH + 2 H+ <=> 2,4-Dichloro-3-oxoadipate + 2 NAD+ + Hydrochloric acid (R09137, EC 1.3.1.32). Catalysed by maleylacetate reductase: Vapar_5309, Vapar_5421, Vapar_6132.
2,3,5-Trichloromaleylacetate <=> 2,4-Dichloro-3-oxoadipate. 2,3,5-Trichloromaleylacetate + 2 NADPH + 2 H+ <=> 2,4-Dichloro-3-oxoadipate + 2 NADP+ + Hydrochloric acid (R09138, EC 1.3.1.32). Catalysed by maleylacetate reductase: Vapar_5309, Vapar_5421, Vapar_6132.
Benzo[a]pyrene <=> Benzo[a]pyrene-cis-9,10-dihydrodiol. Benzo[a]pyrene + Oxygen + NADH + H+ <=> Benzo[a]pyrene-cis-9,10-dihydrodiol + NAD+ (R09159, EC 1.14.12.12). Catalysed by naphthalene 1,2-dioxygenase ferredoxin component: Vapar_5347.
3-Chloro-2-methyldienelactone <=> 3-Chloro-2-methylmaleylacetate. 3-Chloro-2-methyldienelactone + H2O <=> 3-Chloro-2-methylmaleylacetate (R09220, EC 3.1.1.45). Catalysed by carboxymethylenebutenolidase: Vapar_1548, Vapar_4930, Vapar_5380, Vapar_5412.
2-Chloro-5-methyl-cis-dienelactone <=> 2-Chloro-5-methylmaleylacetate. 2-Chloro-5-methyl-cis-dienelactone + H2O <=> 2-Chloro-5-methylmaleylacetate (R09222, EC 3.1.1.45). Catalysed by carboxymethylenebutenolidase: Vapar_1548, Vapar_4930, Vapar_5380, Vapar_5412.
2-Chloro-5-methylmaleylacetate <=> 5-Methylmaleylacetate. 2-Chloro-5-methylmaleylacetate + NADH + H+ <=> 5-Methylmaleylacetate + NAD+ + Hydrochloric acid (R09223, EC 1.3.1.32). Catalysed by maleylacetate reductase: Vapar_5309, Vapar_5421, Vapar_6132.
5-Methylmaleylacetate <=> 2-Methyl-3-oxoadipate. 5-Methylmaleylacetate + NADH + H+ <=> 2-Methyl-3-oxoadipate + NAD+ (R09224, EC 1.3.1.32). Catalysed by maleylacetate reductase: Vapar_5309, Vapar_5421, Vapar_6132.
2,4-Dinitrotoluene <=> 4-Methyl-5-nitrocatechol. 2,4-Dinitrotoluene + NADH + Oxygen + H+ <=> 4-Methyl-5-nitrocatechol + NAD+ + Nitrite (R09233, EC 1.14.12.24). Catalysed by naphthalene 1,2-dioxygenase ferredoxin component: Vapar_5347.
5,5'-Dehydrodivanillate <=> 2,2',3-Trihydroxy-3'-methoxy-5,5'-dicarboxybiphenyl. 5,5'-Dehydrodivanillate + Oxygen + NADPH + H+ <=> 2,2',3-Trihydroxy-3'-methoxy-5,5'-dicarboxybiphenyl + NADP+ + H2O + Formaldehyde (R09275). Catalysed by 5,5'-dehydrodivanillate O-demethylase oxygenase subunit: Vapar_1687.
3,4-Didehydroadipyl-CoA semialdehyde <=> 3,4-Didehydroadipyl-CoA. 3,4-Didehydroadipyl-CoA semialdehyde + NADP+ + H2O <=> 3,4-Didehydroadipyl-CoA + NADPH + H+ (R09554, EC 1.2.1.77). Catalysed by 3,4-dehydroadipyl-CoA semialdehyde dehydrogenase: Vapar_0090.
D-erythro-3-Hydroxyaspartate <=> Glyoxylate + Glycine. D-erythro-3-Hydroxyaspartate <=> Glycine + Glyoxylate (R09718, EC 4.1.3.41). Catalysed by 3-hydroxy-D-aspartate aldolase: Vapar_2236.
Links beta-Citronellol and (R)-(+)-Citronellal. beta-Citronellol + NAD+ <=> (R)-(+)-Citronellal + NADH + H+ (R10125, EC 1.1.1.-). Catalysed by citronellol/citronellal dehydrogenase: Vapar_0325.
Links (-)-Citronellol and (S)-(-)-Citronellal. (-)-Citronellol + NAD+ <=> (S)-(-)-Citronellal + NADH + H+ (R10126, EC 1.1.1.-). Catalysed by citronellol/citronellal dehydrogenase: Vapar_0325.
Methanesulfonic acid <=> Sulfite. Methanesulfonic acid + Reduced FMN + Oxygen <=> FMN + Sulfite + H2O + Formaldehyde (R10206, EC 1.14.14.34, 1.14.14.5). Catalysed by FMN reductase: Vapar_1902, Vapar_2980; alkanesulfonate monooxygenase: Vapar_2976, Vapar_3871.
6-Aminohexanoate cyclic oligomer <=> [N-(6-Aminohexanoyl)]n. 6-Aminohexanoate cyclic oligomer + H2O <=> [N-(6-Aminohexanoyl)]n (R10978, EC 3.5.1.117). Catalysed by 6-aminohexanoate-oligomer endohydrolase: Vapar_6005.
[N-(6-Aminohexanoyl)]n <=> N-(6-Aminohexanoyl)-6-aminohexanoate (R10979, EC 3.5.1.117). Catalysed by 6-aminohexanoate-oligomer endohydrolase: Vapar_6005.
2,6-Dihydroxybenzoate <=> Resorcinol. 2,6-Dihydroxybenzoate <=> Resorcinol + CO2 (R11353, EC 4.1.1.103). Catalysed by gamma-resorcylate decarboxylase: Vapar_5311.
Resorcinol <=> Benzene-1,2,4-triol. Resorcinol + FADH2 + Oxygen <=> Benzene-1,2,4-triol + FAD + H2O (R11348, EC 1.14.14.27). Catalysed by resorcinol 4-hydroxylase (FADH2): Vapar_5306.
beta-L-Fucopyranose <=> L-Fucono-1,5-lactone. beta-L-Fucopyranose + NADP+ <=> L-Fucono-1,5-lactone + NADPH + H+ (R13105, EC 1.1.1.435). Catalysed by L-fucose dehydrogenase: Vapar_5322.
3,24-Dioxocholest-4-en-26-oyl-CoA <=> 3-Oxochol-4-en-24-oyl-CoA. 3,24-Dioxocholest-4-en-26-oyl-CoA + CoA <=> 3-Oxochol-4-en-24-oyl-CoA + Propanoyl-CoA (R13467, EC 2.3.1.16). Catalysed by acetyl-CoA acyltransferase: Vapar_0814, Vapar_3455.
3,22-Dioxochol-4-en-24-oyl-CoA <=> 3-Oxopregnene-20-carboxyl-CoA. 3,22-Dioxochol-4-en-24-oyl-CoA + CoA <=> 3-Oxopregnene-20-carboxyl-CoA + Acetyl-CoA (R13471, EC 2.3.1.16). Catalysed by acetyl-CoA acyltransferase: Vapar_0814, Vapar_3455.
3-[(3aS,4S,5R,7aS)-5-Hydroxy-7a-methyl-1-oxooctahydro-1H-inden-4-yl]-3-oxopropanoyl-CoA <=> (3aS,4S,5R,7aS)-5-Hydroxy-7a-methyl-1-oxooctahydro-1H-indene-4-carboxyl-CoA + Acetyl-CoA. 3-[(3aS,4S,5R,7aS)-5-Hydroxy-7a-methyl-1-oxooctahydro-1H-inden-4-yl]-3-oxopropanoyl-CoA + CoA <=> (3aS,4S,5R,7aS)-5-Hydroxy-7a-methyl-1-oxooctahydro-1H-indene-4-carboxyl-CoA + Acetyl-CoA (R13479, EC 2.3.1.16). Catalysed by acetyl-CoA acyltransferase: Vapar_0814, Vapar_3455.
9-Carboxy-6-methyl-3,7-dioxononanoyl-CoA <=> 7-Carboxy-4-methyl-5-oxoheptanoyl-CoA. 9-Carboxy-6-methyl-3,7-dioxononanoyl-CoA + CoA <=> 7-Carboxy-4-methyl-5-oxoheptanoyl-CoA + Acetyl-CoA (R13483, EC 2.3.1.16). Catalysed by acetyl-CoA acyltransferase: Vapar_0814, Vapar_3455.

[Other genes on the map]
Vapar_2147: ferredoxin, 2Fe-2S type, ISC system [K04755]
Vapar_3049: conserved hypothetical protein [K16256]
Vapar_3050: von Willebrand factor type A [K16257]
Vapar_3051: conserved hypothetical protein [K16258]
Vapar_3052: MxaL protein, putative [K16259]

[Modules complete in this genome]
Pentose phosphate pathway (Pentose phosphate cycle) (M00004)
Pentose phosphate pathway, oxidative phase, glucose-6P => ribulose-5P (M00006)
Pentose phosphate pathway, non-oxidative phase, fructose-6P => ribose-5P (M00007)
Entner-Doudoroff pathway, glucose-6P => glyceraldehyde-3P + pyruvate (M00008)
Assimilatory sulfate reduction, sulfate => H2S (M00176)
Homoprotocatechuate degradation, homoprotocatechuate => 2-oxohept-3-enedioate (M00533)
Assimilatory nitrate reduction, nitrate => ammonia (M00531)
Phosphate acetyltransferase-acetate kinase pathway, acetyl-CoA => acetate (M00579)
CAM (Crassulacean acid metabolism), dark (M00168)
Reductive pentose phosphate cycle (Calvin cycle) (M00165)
